Path2Models BMID000000141644: Reactions with no subsystem (part 2 of 3)
Organism: Chlamydophila pecorum (strain ATCC VR-628 / E58)
383 reactions and 150 genes.

- acyl-[acyl-carrier protein] + a reduced flavodoxin + dioxygen <-> a 7-hydroxy-long-chain acyl-[acp]: + an oxidized flavodoxin + H2O in the intracellular. RXN-13835, no gene assigned.
- a 7,8-dihydroxy-long-chain acyl-[acp]: + dioxygen + a reduced flavodoxin <-> 7-oxoheptanoyl-[acyl-carrier-protein]: + an n-alkanal + 2 H2O + an oxidized flavodoxin in the intracellular. RXN-13991, no gene assigned.
- acyl-[acyl-carrier protein] + 2 a reduced flavodoxin + 3 dioxygen <-> a pimelyl-[acp] + an n-alkanal + 2 an oxidized flavodoxin + 3 H2O + H(+) in the intracellular. RXN-13834, no gene assigned.
- H(+) + a pimelyl-[acp] + methanol <-> a pimelyl-[acp] methyl ester + H2O in the intracellular. MNXR21513_i (EC 3.1.1.85), no gene assigned.
- H(+) + an enoylpimelyl-[acp] methyl ester + NADPH <-> a pimelyl-[acp] methyl ester + NADP(+) in the intracellular. MNXR21512_i (EC 1.3.1.10), encoded by MetaCyc_GHCA_670_MONOMER.
- H(+) + a trans-Δ3-cis-Δ9-hexadecenoyl-[acp] + NADPH <-> NADP(+) + a palmitoleoyl-[acp] in the intracellular. MNXR20971_i (EC 1.3.1.10), encoded by MetaCyc_GHCA_670_MONOMER.
- a 3-oxo-cis-vaccenoyl-[acp] + CO(2) + holo-[acyl-carrier protein] <-> a palmitoleoyl-[acp] + a malonyl-[acp] in the intracellular. MNXR36778_i (EC 2.3.1.179), no gene assigned.
- (KDO)2-(palmitoleoyl)-lipid IVA + holo-[acyl-carrier protein] <-> a palmitoleoyl-[acp] + (KDO)2-lipid IVA in the intracellular. MNXR37224_i (EC 2.3.1.-), no gene assigned.
- H2O + a palmitoleoyl-[acp] <-> H(+) + holo-[acyl-carrier protein] + palmitoleate in the intracellular. MNXR37888_i (EC 3.1.2.14), no gene assigned.
- a cis-delta7-C26:1-[acp] + a malonyl-[acp] <-> a cis-delta9-3-oxo-C28:1-[acp] + CO(2) + holo-[acyl-carrier protein] in the intracellular. MNXR64033_i (EC 2.3.1.41), no gene assigned.
- H(+) + a cis-delta9-3-oxo-C28:1-[acp] + NADPH <-> a cis-delta9-3-hydroxyC28:1-[acp] + NADP(+) in the intracellular. MNXR64035_i (EC 1.1.1.100), no gene assigned.
- H(+) + a trans-Δ3-cis-Δ5-dodecenoyl-[acp] + NADPH <-> a cis-Δ5-dodecenoyl-[acp] + NADP(+) in the intracellular. MNXR24132_i (EC 1.3.1.10), encoded by MetaCyc_GHCA_670_MONOMER.
- a 3-oxo-cis-Δ7-tetradecenoyl-[acp] + CO(2) + holo-[acyl-carrier protein] <-> a cis-Δ5-dodecenoyl-[acp] + a malonyl-[acp] in the intracellular. MNXR37315_i (EC 2.3.1.41), encoded by MetaCyc_GHCA_109_MONOMER or MetaCyc_GHCA_774_MONOMER.
- a 3-oxo-petroslinoyl-[acp] + CO(2) + holo-[acyl-carrier protein] <-> a Δ4-hexadecenoyl-[acp] + a malonyl-[acp] in the intracellular. MNXR37790_i, no gene assigned.
- a 3-oxo-glutaryl-[acp] methyl ester + CoA + CO(2) <-> a malonyl-[acp] + malonyl-CoA methyl ester in the intracellular. MNXR62388_i (EC 2.3.1.180), no gene assigned.
- a cis-Δ3-decenoyl-[acp] + a malonyl-[acp] <-> a 3-oxo-cis-Δ5-dodecenoyl-[acp] + CO(2) + holo-[acyl-carrier protein] in the intracellular. MNXR37931_i, no gene assigned.
- H(+) + a 3-oxo-cis-Δ5-dodecenoyl-[acp] + NADPH <-> a 3R-hydroxy cis Δ5-dodecenoyl-[acp] + NADP(+) in the intracellular. MNXR24130_i (EC 1.1.1.100), encoded by MetaCyc_GHCA_776_MONOMER.
- a trans-Δ3-cis-Δ5-dodecenoyl-[acp] + H2O <-> a 3R-hydroxy cis Δ5-dodecenoyl-[acp] in the intracellular. MNXR24131_i (EC 4.2.1.59), no gene assigned.
- a stearoyl-[acp] + NADP(+) <-> a trans-octadec-2-enoyl-[acp] + NADPH + H(+) in the intracellular. RXN3O-5293, no gene assigned.
- H(+) + NADH(2-) + a trans-octadec-2-enoyl-[acp] <-> a stearoyl-[acp] + NAD(+) in the intracellular. MNXR23934_i (EC 1.3.1.9), no gene assigned.
- stearate + ATP + holo-[acyl-carrier protein] <-> diphosphate(3-) + AMP + a stearoyl-[acp] in the intracellular. MNXR62886_i (EC 6.2.1.20), no gene assigned.
- H2O + a stearoyl-[acp] <-> H(+) + stearate + holo-[acyl-carrier protein] in the intracellular. MNXR63775_i (EC 3.1.2.14), no gene assigned.
- ATP + fatty acid anion + holo-[acyl-carrier protein] <-> diphosphate(3-) + AMP + a 2,3,4-saturated fatty acyl-[acp] in the intracellular. MNXR63930_i (EC 6.2.1.20), encoded by MetaCyc_GHCA_103_MONOMER or MetaCyc_GHCA_290_MONOMER.
- H(+) + a trans-2-enoyl-[acyl-carrier protein] + NADPH <-> NADP(+) + a 2,3,4-saturated fatty acyl-[acp] in the intracellular. MNXR20331_i (EC 1.3.1.10), no gene assigned.
- H(+) + NADH(2-) + a trans-2-enoyl-[acyl-carrier protein] <-> a 2,3,4-saturated fatty acyl-[acp] + NAD(+) in the intracellular. MNXR20330_i (EC 1.3.1.9), no gene assigned.
- CO(2) + a 3-oxoacyl-[acp] + holo-[acyl-carrier protein] <-> a 2,3,4-saturated fatty acyl-[acp] + a malonyl-[acp] in the intracellular. MNXR36837_i (EC 2.3.1.41), encoded by MetaCyc_GHCA_109_MONOMER or MetaCyc_GHCA_774_MONOMER.
- H(+) + holo-[acyl-carrier protein] + malonyl-CoA <-> CoA + a malonyl-[acp] in the intracellular. MNXR62017_i (EC 2.3.1.39), encoded by MetaCyc_GHCA_775_MONOMER.
- a 3-oxo-pimelyl-[acp] methyl ester + CO(2) + holo-[acyl-carrier protein] <-> a glutaryl-[acp] methyl ester + a malonyl-[acp] in the intracellular. MNXR37413_i (EC 2.3.1.41), encoded by MetaCyc_GHCA_109_MONOMER or MetaCyc_GHCA_774_MONOMER.
- H(+) + an enoylglutaryl-[acp] methyl ester + NADPH <-> a glutaryl-[acp] methyl ester + NADP(+) in the intracellular. MNXR21508_i (EC 1.3.1.10), encoded by MetaCyc_GHCA_670_MONOMER.
- H(+) + a 3-oxo-glutaryl-[acp] methyl ester + NADPH <-> a 3R-hydroxyglutaryl-[acp] methyl ester + NADP(+) in the intracellular. MNXR21506_i (EC 1.1.1.100), encoded by MetaCyc_GHCA_776_MONOMER.
- a 3R-hydroxyglutaryl-[acp] methyl ester <-> an enoylglutaryl-[acp] methyl ester + H2O in the intracellular. MNXR21507_i (EC 4.2.1.59), no gene assigned.
- H(+) + NADPH + a 3-oxoacyl-[acp] <-> NADP(+) + a (3R)-3-hydroxyacyl-[acyl-carrier protein] in the intracellular. MNXR19616_i (EC 1.1.1.100), encoded by MetaCyc_GHCA_776_MONOMER.
- H2O + a trans-2-enoyl-[acyl-carrier protein] <-> a (3R)-3-hydroxyacyl-[acyl-carrier protein] in the intracellular. MNXR19611_i (EC 4.2.1.59), encoded by MetaCyc_GHCA_373_MONOMER.
- H(+) + a 3-oxo-petroslinoyl-[acp] + NADPH <-> a (R)-3-hydroxypetroselinoyl-[acp] + NADP(+) in the intracellular. MNXR23888_i (EC 1.1.1.100), no gene assigned.
- a petrosel-2-enoyl-[acp] + H2O <-> a (R)-3-hydroxypetroselinoyl-[acp] in the intracellular. MNXR23889_i (EC 4.2.1.-), no gene assigned.
- H(+) + a cis-delta13-3-oxo-C32:1-[acp] + NADPH <-> a cis-delta13-3-hydroxyC32:1-[acp] + NADP(+) in the intracellular. MNXR64039_i (EC 1.1.1.100), no gene assigned.
- H(+) + a cis-delta15-3-oxo-C34:1-[acp] + NADPH <-> a cis-delta15-3-hydroxyC34:1-[acp] + NADP(+) in the intracellular. MNXR64051_i (EC 1.1.1.100), no gene assigned.
- H(+) + a cis,cis-delta19,37-3-oxo-C56:2-[acp] + NADPH <-> a cis,cis-delta19,37-3-hydroxy-C56:2-[acp] + NADP(+) in the intracellular. MNXR64059_i (EC 1.1.1.100), encoded by MetaCyc_GHCA_776_MONOMER.
- H(+) + a cis,cis-delta15,27-3-oxo-C46:2-[acp] + NADPH <-> a cis,cis-delta15,27-3-hydroxyC46:2-[acp] + NADP(+) in the intracellular. MNXR64065_i (EC 1.1.1.100), encoded by MetaCyc_GHCA_776_MONOMER.
- H(+) + a cis,cis-delta9,27-3-oxo-C46:2-[acp] + NADPH <-> a cis,cis-delta9,27-3-hydroxyC46:2-[acp] + NADP(+) in the intracellular. MNXR64073_i (EC 1.1.1.100), encoded by MetaCyc_GHCA_776_MONOMER.
- H(+) + a cis-delta7-3-oxo-C26:1-[acp] + NADPH <-> a cis-delta7-3-hydroxyC26:1-[acp] + NADP(+) in the intracellular. MNXR64052_i (EC 1.1.1.100), no gene assigned.
- H(+) + a cis,cis-delta13,31-3-oxo-C50:2-[acp] + NADPH <-> a cis,cis-delta13,31-3-hydroxy C50:2-[acp] + NADP(+) in the intracellular. MNXR64011_i (EC 1.1.1.100), encoded by MetaCyc_GHCA_776_MONOMER.
- NADPH + a 3-oxo-behenoyl-[acp] <-> NADP(+) + a (R)-3-hydroxybehenoyl-[acp] in the intracellular. MNXR24442_i (EC 1.1.1.100), encoded by MetaCyc_GHCA_776_MONOMER.
- H2O + a trans-docos-2-enoyl-[acp] <-> a (R)-3-hydroxybehenoyl-[acp] in the intracellular. MNXR24505_i (EC 4.2.1.-), no gene assigned.
- H(+) + a cis,cis-delta9,21-3-oxo-C40:2-[acp] + NADPH <-> a cis,cis-delta9,21-3-hydroxyC40:2-[acp] + NADP(+) in the intracellular. MNXR64037_i (EC 1.1.1.100), encoded by MetaCyc_GHCA_776_MONOMER.
- H(+) + NADPH + a 3-oxo-decanoyl-[acp] <-> NADP(+) + an (R)-3-hydroxydecanoyl-[acp] in the intracellular. MNXR23871_i (EC 1.1.1.100), no gene assigned.
- H2O + a trans-Δ2-decenoyl-[acp] <-> an (R)-3-hydroxydecanoyl-[acp] in the intracellular. MNXR20342_i (EC 4.2.1.59), no gene assigned.
- H(+) + a cis,cis-delta17,35-3-oxo-C54:2-[acp] + NADPH <-> a cis,cis-delta17,35-3-hydroxyC54:2-[acp] + NADP(+) in the intracellular. MNXR64025_i (EC 1.1.1.100), encoded by MetaCyc_GHCA_776_MONOMER.
- H(+) + a cis,cis-delta5,17-3-oxo-C36:2-[acp] + NADPH <-> a cis,cis-delta5,17-3-hydroxyC36:2[acp] + NADP(+) in the intracellular. MNXR64058_i (EC 1.1.1.100), encoded by MetaCyc_GHCA_776_MONOMER.
- H(+) + a cis,cis-delta11,23-3-oxo-C42:2-[acp] + NADPH <-> a cis,cis-delta11,23-3-hydroxyC42:2-[acp] + NADP(+) in the intracellular. MNXR64075_i (EC 1.1.1.100), encoded by MetaCyc_GHCA_776_MONOMER.
- H(+) + NADPH + an acetoacetyl-[acp] <-> NADP(+) + a (R)-3-hydroxybutanoyl-[acp] in the intracellular. MNXR23861_i (EC 1.1.1.100), encoded by MetaCyc_GHCA_776_MONOMER.
- H2O + a crotonyl-[acp] <-> a (R)-3-hydroxybutanoyl-[acp] in the intracellular. MNXR20006_i (EC 4.2.1.59), no gene assigned.
- H(+) + NADPH + 3-oxo-eicosatrienoyl-CoA <-> NADP(+) + 3-hydroxy-eicosatrienoyl-CoA in the intracellular. MNXR62733_i (EC 1.1.1.100), encoded by MetaCyc_GHCA_776_MONOMER.
- H(+) + a cis-delta17-3-oxo-C36:1-[acp] + NADPH <-> a cis-delta17-3-hydroxyC36:1-[acp] + NADP(+) in the intracellular. MNXR64086_i (EC 1.1.1.100), no gene assigned.
- H(+) + a 3-oxo-cis-Δ9-hexadecenoyl-[acp] + NADPH <-> a 3R-hydroxy cis Δ9-hexadecenoyl-[acp] + NADP(+) in the intracellular. MNXR20969_i (EC 1.1.1.100), no gene assigned.
- a 3R-hydroxy cis Δ9-hexadecenoyl-[acp] <-> a trans-Δ3-cis-Δ9-hexadecenoyl-[acp] + H2O in the intracellular. MNXR20970_i (EC 4.2.1.59), no gene assigned.
- H(+) + NADPH + a 3-oxo-docosapentaenoyl [acp] <-> NADP(+) + 3R-hydroxy-docosapentaenoyl [acp] in the intracellular. MNXR62742_i (EC 1.1.1.100), no gene assigned.
- H(+) + a cis,cis-delta7,25-3-oxo-C44:2-[acp] + NADPH <-> a cis,cis-delta7,25-3-hydroxyC44:2-[acp] + NADP(+) in the intracellular. MNXR64056_i (EC 1.1.1.100), encoded by MetaCyc_GHCA_776_MONOMER.
- H(+) + a cis-delta5-3-oxo-C24:1-[acp] + NADPH <-> a cis-delta5-3-hydroxyC24:1-[acp] + NADP(+) in the intracellular. MNXR64080_i (EC 1.1.1.100), no gene assigned.
- H(+) + a cis,cis-delta15,33-3-oxo-C52:2-[acp] + NADPH <-> a cis,cis-delta15,33-3-hydroxy C52:2-[acp] + NADP(+) in the intracellular. MNXR64017_i (EC 1.1.1.100), encoded by MetaCyc_GHCA_776_MONOMER.
- H(+) + a cis,cis-delta5,23-3-oxo-C42:2-[acp] + NADPH <-> a cis,cis-delta5,23-3-hydroxyC42:2-[acp] + NADP(+) in the intracellular. MNXR64024_i (EC 1.1.1.100), encoded by MetaCyc_GHCA_776_MONOMER.
- H(+) + a cis,cis-delta19,31-3-oxo-C50:2-[acp] + NADPH <-> a cis,cis-delta19,31-3-hydroxyC50:2-[acp] + NADP(+) in the intracellular. MNXR64091_i (EC 1.1.1.100), encoded by MetaCyc_GHCA_776_MONOMER.
- H(+) + a 3-oxo-pimelyl-[acp] methyl ester + NADPH <-> a 3R-hydroxypimelyl-[acp] methyl ester + NADP(+) in the intracellular. MNXR21510_i (EC 1.1.1.100), no gene assigned.
- a 3R-hydroxypimelyl-[acp] methyl ester <-> an enoylpimelyl-[acp] methyl ester + H2O in the intracellular. MNXR21511_i (EC 4.2.1.59), no gene assigned.
- H(+) + a cis,cis-delta7,19-3-oxo-C38:2-[acp] + NADPH <-> a cis,cis-delta7,19-3-hydroxyC38:2-[acp] + NADP(+) in the intracellular. MNXR64040_i (EC 1.1.1.100), encoded by MetaCyc_GHCA_776_MONOMER.
- H(+) + a cis,cis-delta21,39-3-oxo-C58:2-[acp] + NADPH <-> a cis,cis-delta21,39-3-hydroxyC58:2-[acp] + NADP(+) in the intracellular. MNXR64074_i (EC 1.1.1.100), encoded by MetaCyc_GHCA_776_MONOMER.
- H(+) + a cis,cis-delta11,29-3-oxo-C48:2-[acp] + NADPH <-> a cis,cis-delta11,29-3-hydroxy C48:2-[acp] + NADP(+) in the intracellular. MNXR64085_i (EC 1.1.1.100), encoded by MetaCyc_GHCA_776_MONOMER.
- H(+) + a 3-oxo-cis-Δ7-tetradecenoyl-[acp] + NADPH <-> a 3R-hydroxy cis Δ7-tetradecenoyl-[acp] + NADP(+) in the intracellular. MNXR20965_i (EC 1.1.1.100), encoded by MetaCyc_GHCA_776_MONOMER.
- a 3R-hydroxy cis Δ7-tetradecenoyl-[acp] <-> a trans-Δ3-cis-Δ7-tetradecenoyl-[acp] + H2O in the intracellular. MNXR20966_i (EC 4.2.1.59), no gene assigned.
- H(+) + a 3-oxo-cis-vaccenoyl-[acp] + NADPH <-> a (R)-3-hydroxy-cis-vaccenoyl-[acp] + NADP(+) in the intracellular. MNXR23892_i (EC 1.1.1.100), no gene assigned.
- a (R)-3-hydroxy-cis-vaccenoyl-[acp] <-> a cis-vaccen-2-enoyl-[acp] + H2O in the intracellular. MNXR23893_i (EC 4.2.1.59), no gene assigned.
- H(+) + a cis,cis-delta13,25-3-oxo-C44:2-[acp] + NADPH <-> a cis,cis-delta13,25-3-hydroxyC44:2-[acp] + NADP(+) in the intracellular. MNXR64031_i (EC 1.1.1.100), encoded by MetaCyc_GHCA_776_MONOMER.
- H(+) + a cis-delta19-3-oxo-C38:1-[acp] + NADPH <-> a cis-delta19-3-hydroxyC38:1-[acp] + NADP(+) in the intracellular. MNXR64012_i (EC 1.1.1.100), no gene assigned.
- H(+) + a cis-delta11-3-oxo-C30:1-[acp] + NADPH <-> a cis-delta11-3-hydroxyC30:1-[acp] + NADP(+) in the intracellular. MNXR64021_i (EC 1.1.1.100), no gene assigned.
- H(+) + a cis,cis-delta17,29-3-oxo-C48:2-[acp] + NADPH <-> a cis,cis-delta17,29-3-hydroxyC48:2-[acp] + NADP(+) in the intracellular. MNXR64079_i (EC 1.1.1.100), encoded by MetaCyc_GHCA_776_MONOMER.
- a cis-delta15-C34:1-[acp] + a malonyl-[acp] <-> a cis-delta17-3-oxo-C36:1-[acp] + CO(2) + holo-[acyl-carrier protein] in the intracellular. MNXR64084_i (EC 2.3.1.41), encoded by MetaCyc_GHCA_109_MONOMER or MetaCyc_GHCA_774_MONOMER.
- H(+) + UDP-2,3-bis(3-hydroxytetradecanoyl)-D-glucosamine(2-) + holo-[acyl-carrier protein] <-> UDP-3-O-[(3R)-3-hydroxytetradecanoyl]-D-glucosamine(1-) + an (3R)-3-hydroxymyristoyl-[acp] in the intracellular. MNXR38093_i (EC 2.3.1.191), encoded by MetaCyc_GHCA_769_MONOMER.
- H2O + a trans tetradec-2-enoyl-[acp] <-> an (3R)-3-hydroxymyristoyl-[acp] in the intracellular. MNXR23879_i (EC 4.2.1.59), no gene assigned.
- H2O + a palmitoyl-[acp] <-> H(+) + palmitate + holo-[acyl-carrier protein] in the intracellular. MNXR37887_i (EC 3.1.2.14), no gene assigned.
- a cis-delta17-C36:1-[acp] + a malonyl-[acp] <-> a cis-delta19-3-oxo-C38:1-[acp] + CO(2) + holo-[acyl-carrier protein] in the intracellular. MNXR64009_i (EC 2.3.1.41), encoded by MetaCyc_GHCA_109_MONOMER or MetaCyc_GHCA_774_MONOMER.
- a cis-delta11-3-oxo-C30:1-[acp] + CO(2) + holo-[acyl-carrier protein] <-> a cis-delta9-C28:1-[acp] + a malonyl-[acp] in the intracellular. MNXR64020_i (EC 2.3.1.41), encoded by MetaCyc_GHCA_109_MONOMER or MetaCyc_GHCA_774_MONOMER.
- a cis-delta5-C24:1-[acp] + a malonyl-[acp] <-> a cis-delta7-3-oxo-C26:1-[acp] + CO(2) + holo-[acyl-carrier protein] in the intracellular. MNXR64045_i (EC 2.3.1.41), encoded by MetaCyc_GHCA_109_MONOMER or MetaCyc_GHCA_774_MONOMER.
- CO(2) + a 3-oxo-palmitoyl-[acp] + holo-[acyl-carrier protein] <-> a myristoyl-[acp] + a malonyl-[acp] in the intracellular. MNXR37885_i (EC 2.3.1.41), encoded by MetaCyc_GHCA_109_MONOMER or MetaCyc_GHCA_774_MONOMER.
- a cis-delta11-C30:1-[acp] + a malonyl-[acp] <-> a cis-delta13-3-oxo-C32:1-[acp] + CO(2) + holo-[acyl-carrier protein] in the intracellular. MNXR64034_i (EC 2.3.1.41), encoded by MetaCyc_GHCA_109_MONOMER or MetaCyc_GHCA_774_MONOMER.
- a cis-delta13-C32:1-[acp] + a malonyl-[acp] <-> a cis-delta15-3-oxo-C34:1-[acp] + CO(2) + holo-[acyl-carrier protein] in the intracellular. MNXR64047_i (EC 2.3.1.41), encoded by MetaCyc_GHCA_109_MONOMER or MetaCyc_GHCA_774_MONOMER.
- a cis-docos-3-enoyl-[acp] + a malonyl-[acp] <-> a cis-delta5-3-oxo-C24:1-[acp] + CO(2) + holo-[acyl-carrier protein] in the intracellular. MNXR64038_i (EC 2.3.1.41), encoded by MetaCyc_GHCA_109_MONOMER or MetaCyc_GHCA_774_MONOMER.
- H(+) + pyruvate + a [pyruvate dehydrogenase E2 protein] N6-lipoyl-L-lysine <-> CO(2) + a [pyruvate dehydrogenase E2 protein] N6-S-acetyldihydrolipoyl-L-lysine in the intracellular. MNXR24112_i (EC 1.2.4.1), encoded by MetaCyc_GHCA_766_MONOMER or MetaCyc_GHCA_767_MONOMER.
- Thiamine diphosphate + a [pyruvate dehydrogenase E2 protein] N6-S-acetyldihydrolipoyl-L-lysine <-> a [pyruvate dehydrogenase E2 protein] N6-lipoyl-L-lysine + 2-Hydroxyethyl-ThPP in the intracellular. MNXR62612_i, encoded by MetaCyc_GHCA_766_MONOMER or MetaCyc_GHCA_767_MONOMER.
- (S)-3-methyl-2-oxovalerate + an [apo BCAA dehydrogenase E2 protein] N6-lipoyl-L-lysine <-> [lipoamide acyltransferase] N6-S-[2-methylbutanoyl]dihydrolipoyl-L-lysine + CO(2) in the intracellular. MNXR20554_i (EC 1.2.4.4), encoded by MetaCyc_GHCA_613_MONOMER.
- H(+) + 4-methyl-2-oxopentanoate + an [apo BCAA dehydrogenase E2 protein] N6-lipoyl-L-lysine <-> a [apo BCAA dehydrogenase E2 protein] N6-S-[3-methylbutanoyl]dihydrolipoyl-L-lysine + CO(2) in the intracellular. MNXR61998_i (EC 1.2.4.4), encoded by MetaCyc_GHCA_613_MONOMER.
- H(+) + a palmitoyl-[acp] + malonyl-CoA <-> a 3-oxo-stearoyl-[acp] + CoA + CO(2) in the intracellular. MNXR63788_i (EC 2.3.1.41), encoded by MetaCyc_GHCA_109_MONOMER or MetaCyc_GHCA_774_MONOMER.
- H(+) + an octanoyl-[acp] + malonyl-CoA <-> CoA + CO(2) + a 3-oxo-decanoyl-[acp] in the intracellular. MNXR63794_i (EC 2.3.1.41), encoded by MetaCyc_GHCA_109_MONOMER or MetaCyc_GHCA_774_MONOMER.
- 2'-deoxyribonucleoside triphosphate + DNA <-> diphosphate(3-) + DNA in the intracellular. Deoxynucleoside triphosphate:DNA deoxynucleotidyltransferase (EC 2.7.7.31, 2.7.7.49, 2.7.7.7), encoded by MetaCyc_GHCA_801_MONOMER or MetaCyc_GHCA_359_MONOMER or MetaCyc_GHCA_369_MONOMER or MetaCyc_GHCA_414_MONOMER or MetaCyc_GHCA_620_MONOMER or MetaCyc_GHCA_666_MONOMER or MetaCyc_GHCA_731_MONOMER.
- H2O + a RNA-DNA hybrid <-> DNA + a nucleoside monophosphate in the intracellular. MNXR61655_i (EC 3.1.26.4), encoded by MetaCyc_GHCA_946_MONOMER.
- H2O + single-stranded DNA <-> a single-stranded oligodeoxyribonucleotide + a nucleoside monophosphate in the intracellular. MNXR61637_i (EC 3.1.11.6), encoded by MetaCyc_GHCA_596_MONOMER or MetaCyc_GHCA_597_MONOMER.
- a tRNA precursor with a 5' extension and a long 3' trailer <-> a tRNA precursor with a 5' extension and a short 3' extension + a nucleoside monophosphate in the intracellular. MNXR37998_i (EC 3.1.13.1), encoded by MetaCyc_GHCA_71_MONOMER.
- a polycistronic tRNA precursor <-> a tRNA precursor with a 5' extension and a short 3' extension + a polycistronic tRNA precursor in the intracellular. MNXR24313_i (EC 3.1.26.12), encoded by MetaCyc_GHCA_71_MONOMER.
- a tRNA precursor with a 5' extension and a short 3' extension <-> a single-stranded RNA + a tRNA precursor with a short 3' extension in the intracellular. MNXR19665_i (EC 3.1.26.5), encoded by MetaCyc_GHCA_71_MONOMER.
- RNase III mRNA processing substrate <-> RNase III processing product mRNA + 2 a single-stranded RNA in the intracellular. MNXR19663_i (EC 3.1.26.3), encoded by MetaCyc_GHCA_71_MONOMER or MetaCyc_GHCA_623_MONOMER.
- RNase E mRNA processing substrate <-> RNase E processing product mRNA + a single-stranded RNA in the intracellular. MNXR24321_i (EC 3.1.26.12), encoded by MetaCyc_GHCA_71_MONOMER.
- RNase E degradation substrate mRNA <-> a single-stranded RNA in the intracellular. MNXR19661_i (EC 3.1.26.12), encoded by MetaCyc_GHCA_71_MONOMER.
- 5S rRNA + 2 a single-stranded RNA <-> 9S rRNA in the intracellular. MNXR24322_i (EC 3.1.26.12), encoded by MetaCyc_GHCA_71_MONOMER.
- a tRNA precursor with a 5' extension <-> a single-stranded RNA + an uncharged tRNA in the intracellular. MNXR24308_i (EC 3.1.26.5), encoded by MetaCyc_GHCA_71_MONOMER.
- RNase G degradation substrate mRNA <-> 2 a single-stranded RNA in the intracellular. MNXR24323_i (EC 3.1.26.12), encoded by MetaCyc_GHCA_71_MONOMER.
- a tRNA precursor with a short 3' extension <-> an uncharged tRNA + a nucleoside monophosphate in the intracellular. MNXR38002_i (EC 3.1.13.5), no gene assigned.
- ribonucleoside diphosphate + an uncharged tRNA <-> a tRNA precursor with a short 3' extension + phosphate in the intracellular. MNXR38000_i (EC 2.7.7.56), no gene assigned.
- a nucleoside monophosphate <-> RNase II degradation substrate mRNA in the intracellular. MNXR36848_i (EC 3.1.13.1), encoded by MetaCyc_GHCA_71_MONOMER.
- a tRNA precursor with a 5' extension and a short 3' extension <-> a tRNA precursor with a 5' extension + a nucleoside monophosphate in the intracellular. MNXR38001_i (EC 3.1.13.5), no gene assigned.
- ribonucleoside diphosphate + a tRNA precursor with a 5' extension <-> a tRNA precursor with a 5' extension and a short 3' extension + phosphate in the intracellular. MNXR37999_i (EC 2.7.7.56), no gene assigned.
- a tRNA precursor with a 5' extension and a long 3' trailer <-> a tRNA precursor with a 5' extension + a nucleoside monophosphate in the intracellular. MNXR37944_i (EC 3.1.13.1), encoded by MetaCyc_GHCA_531_MONOMER.
- a polycistronic tRNA precursor <-> a polycistronic tRNA precursor + a tRNA precursor with a 5' extension and a long 3' trailer in the intracellular. MNXR24306_i (EC 3.1.26.12), encoded by MetaCyc_GHCA_71_MONOMER.
- H(+) + a 1,2-diacylglycerol-3-phosphate + CTP(3-) <-> diphosphate(3-) + a CDP-2,3,4-saturated-diacylglycerol in the intracellular. MNXR63932_i (EC 2.7.7.41), encoded by MetaCyc_GHCA_462_MONOMER.
- H(+) + diphosphate(3-) + GTP <-> H(+) + guanosine 3'-diphosphate 5'-triphosphate + H2O in the intracellular. MNXR63945_i (EC 3.1.7.2), no gene assigned.
- ATP + messenger RNA <-> diphosphate(3-) + messenger RNA in the intracellular. MNXR62071_i (EC 2.7.7.19), encoded by MetaCyc_GHCA_64_MONOMER or MetaCyc_GHCA_186_MONOMER.
- H(+) + 2 phosphate <-> diphosphate(3-) + H2O in the intracellular. diphosphate phosphohydrolase (EC 3.6.1.1), encoded by MetaCyc_GHCA_107_MONOMER.
- 4-hydroxybenzoate + all-trans-Heptaprenyl diphosphate <-> diphosphate(3-) + 3-heptaprenyl-4-hydroxybenzoate in the intracellular. MNXR63715_i (EC 2.5.1.39), encoded by MetaCyc_GHCA_808_MONOMER.
- H(+) + diphosphate(3-) + 3-decaprenyl-4-hydroxybenzoate <-> 4-hydroxybenzoate + all-trans-decaprenyl diphosphate in the intracellular. MNXR56197_i (EC 2.5.1.39), encoded by MetaCyc_GHCA_808_MONOMER.
- 4-hydroxybenzoate + a polyisoprenyl diphosphate <-> diphosphate(3-) + a 4-hydroxy-3-polyprenylbenzoate in the intracellular. MNXR21421_i (EC 2.5.1.39), encoded by MetaCyc_GHCA_808_MONOMER.
- diphosphate(3-) + RNA <-> RNA + ribonucleoside triphosphate in the intracellular. MNXR14612_i (EC 2.7.7.48, 2.7.7.6), encoded by MetaCyc_GHCA_398_MONOMER or MetaCyc_GHCA_982_MONOMER or MetaCyc_GHCA_983_MONOMER.
- RNA + ribonucleoside diphosphate <-> RNA + phosphate in the intracellular. MNXR17217_i (EC 2.7.7.56, 2.7.7.8), encoded by MetaCyc_GHCA_32_MONOMER.
- RNA + H2O <-> a 3' phosphooligonucleotide + nucleoside 3'-phosphate in the intracellular. MNXR61660_i (EC 3.1.27.1, 3.1.27.5), encoded by MetaCyc_GHCA_71_MONOMER.
- H(+) + ATP + ribonucleoside diphosphate <-> ribonucleoside triphosphate + ADP in the intracellular. ATP:nucleoside-diphosphate phosphotransferase (EC 2.7.4.6), encoded by MetaCyc_GHCA_406_MONOMER.
- Dimethylallyl diphosphate + polynucleotide <-> diphosphate(3-) + a tRNA containing N6-dimethylallyladenosine in the intracellular. MNXR63935_i (EC 2.5.1.75), encoded by MetaCyc_GHCA_115_MONOMER.
- 2 H(+) + diphosphate(3-) + AMP + a [tRNAIle2]-2-lysidine34 <-> a [tRNAIle2]-cytidine34 + ATP + L-lysinium(1+) in the intracellular. MNXR63196_i (EC 6.3.4.19), encoded by MetaCyc_GHCA_34_MONOMER.
- diphosphate(3-) + a carboxy-adenylated-[ThiS sulfur-carrier protein] <-> a ThiS sulfur-carrier protein + ATP in the intracellular. MNXR24017_i (EC 2.7.7.73), no gene assigned.
- 2-iminoacetate + 1-deoxy-D-xylulose 5-phosphate(2-) + a thiocarboxy-adenylated-[ThiS-Protein] <-> a ThiS sulfur-carrier protein + 2 H2O + (R,Z)- 2-(2-carboxy-4-methylthiazol-5(2H)-ylidene)ethyl phosphate in the intracellular. MNXR24802_i (EC 2.8.1.10), no gene assigned.
- a biotinylated [BCCP monomer] + diphosphate(3-) + AMP <-> a [biotin-carboxyl-carrier protein monomer] + ATP + biotin in the intracellular. MNXR20176_i (EC 6.3.4.15), encoded by MetaCyc_GHCA_164_MONOMER.
- H(+) + biotin + 2 5'-deoxyadenosine + 2 L-methionine zwitterion + an unsulfurated sulfur acceptor <-> dethiobiotin(1-) + 2 S-adenosyl-L-methionine + S-sulfanyl-[acceptor] in the intracellular. MNXR49040_i (EC 2.8.1.6), encoded by MetaCyc_GHCA_1015_MONOMER.
- an L-cysteine desulfurase + S-sulfanyl-[acceptor] <-> an [L-cysteine desulfurase]-S-sulfanyl-L-cysteine + a sulfur acceptor in the intracellular. MNXR49618_i, encoded by MetaCyc_GHCA_169_MONOMER or MetaCyc_GHCA_339_MONOMER.
- L-cysteine zwitterion + an L-cysteine desulfurase <-> L-alanine zwitterion + an [L-cysteine desulfurase]-S-sulfanyl-L-cysteine in the intracellular. MNXR24160_i (EC 2.8.1.7), encoded by MetaCyc_GHCA_169_MONOMER or MetaCyc_GHCA_339_MONOMER.
- AMP + an L-cysteine desulfurase + a thiocarboxy-adenylated-[ThiS-Protein] <-> an [L-cysteine desulfurase]-S-sulfanyl-L-cysteine + a carboxy-adenylated-[ThiS sulfur-carrier protein] in the intracellular. MNXR22265_i, no gene assigned.
- a ThiI sulfur-carrier protein + AMP + a thiocarboxy-adenylated-[ThiS-Protein] <-> a [ThiI sulfur-carrier protein]-S-sulfanylcysteine + a carboxy-adenylated-[ThiS sulfur-carrier protein] in the intracellular. MNXR24016_i, no gene assigned.